One subsystem of sf301 (PaulineGHG/aucomana), a genome-scale metabolic model of an organism or community that the file does not name: 5 reactions and 14 genes.

reaction | equation | compartment | EC | gene rule | PMID
fumarase B, fumarate hydratase Class I | (S)-malate <-> H2O + fumarate | cytosol | - | (SF4101) or (SF1634) or (SF1635) | -
fumarate reductase, anaerobic | a menaquinol + fumarate <-> a menaquinone + succinate | cytosol | - | (SF4309) or (SF4311) or (SF4312) or (SF4310) | -
succinyl-CoA synthetase | succinate + coenzyme A + ATP <-> succinyl-CoA + ADP + phosphate | cytosol | - | (SF0568) or (SF0569) | -
malate dehydrogenase | (S)-malate + NAD+ <-> oxaloacetate + NADH + H+ | cytosol | - | (SF3276) or (SF1746) or (SF0751) or (SF3619) | -
pyruvate oxidoreductase | 2 an oxidized ferredoxin [iron-sulfur] cluster + pyruvate + coenzyme A <-> acetyl-CoA + CO2 + H+ + 2 a reduced ferredoxin [iron-sulfur] cluster | cytosol | - | SF0994 | -

Genes: SF4101, SF1634, SF1635, SF3276, SF1746, SF0751, SF3619, SF0994, SF4309, SF4311, SF4312, SF4310, SF0568, SF0569

Subsystem: incomplete reductive TCA cycle